Path2Models BMID000000141802: Fluorobenzoate degradation
Organism: Yersinia pestis KIM10+
2 reactions and 1 gene.
The model assigns no subsystems; reactions are grouped by the KEGG pathway of their KEGG reaction, so a group may be only a fragment of its pathway. Arrows are two-way because the pipeline did not curate directions.

1. 4-fluoromuconolactone lactonohydrolase (MNXR60665_i), EC 3.1.1.45
   H2O + 4-Fluoromuconolactone <-> 2 H(+) + maleylacetate + fluoride  (intracellular)
   Genes: y0443
   KEGG R08121

2. 5-fluoromuconolactone lactonohydrolase (MNXR60664_i), EC 3.1.1.45
   H2O + 5-Fluoromuconolactone <-> 2 H(+) + maleylacetate + fluoride  (intracellular)
   Genes: y0443
   KEGG R08120